Arginine and proline metabolism in Bacillus cereus G9241
Subsystem of AGORA2 Bacillus cereus G9241, a genome-scale metabolic model of Bacillus cereus G9241, version 2.01. It holds 46 reactions and 87 genes.

1. 5-deoxyadenosine nuclosidase (5DOAN)
   5-Deoxyadenosine + H2O -> 5-deoxyribose + Adenine  (cytosol)

2. N-acetylornithine carbamoyltransferase (ACOCT), EC 2.1.3.9
   N(2)-acetyl-L-ornithine + Carbamoyl phosphate -> N-Acetyl-L-citrulline + phosphate  (cytosol)
   Genes: AQ16_RS22475 or WP_001969121.1 or WP_001978413.1 or AQ16_RS23965

3. acetylornithine transaminase (ACOTA), EC 2.6.1.11
   N(2)-acetyl-L-ornithine + 2-Oxoglutarate <-> 2-acetamido-5-oxopentanoate + L-glutamate  (cytosol)
   Genes: AQ16_RS20095 or WP_001977359.1 or WP_001976442.1

4. glutamate 5-kinase (GLU5K), EC 2.7.2.11
   ATP + L-glutamate -> ADP + L-Glutamate 5-phosphate  (cytosol)
   Genes: WP_033692125.1 or AQ16_RS25810

5. Glutamate-5-semialdehyde dehydrogenase, reversible (G5SDr), EC 1.2.1.41
   L-Glutamate 5-phosphate + H+ + NADPH <-> L-Glutamate 5-semialdehyde + NADP+ + phosphate  (cytosol)
   Genes: AQ16_RS25815

6. ornithine transacetylase (ORNTAC), EC 2.3.1.35
   N(2)-acetyl-L-ornithine + L-glutamate <-> N-acetyl-L-glutamate(2-) + Ornithine  (cytosol)
   Genes: AQ16_RS20085

7. acetylglutamate kinase (ACGK), EC 2.7.2.8
   N-acetyl-L-glutamate(2-) + ATP -> N-acetyl-L-gamma-glutamyl phosphate(3-) + ADP  (cytosol)
   Genes: (WP_001286785.1 or AQ16_RS20090) or (WP_001286785.1 or AQ16_RS20090)

8. L-Arginine:glycine amidinotransferase (ARGAMDTR)
   4-Aminobutanoate + L-arginine <-> 4-Guanidinobutanoate + Ornithine  (cytosol)
   Genes: WP_000667676.1 or WP_000667661.1 or AQ16_RS23975 or AQ16_RS09605

9. 4-Guanidinobutanoate amidinohydrolase (4GBTAH)
   4-Guanidinobutanoate + H2O <-> 4-Aminobutanoate + Urea  (cytosol)
   Genes: AQ16_RS18000

10. ornithine cyclodeaminase (ORNCD), EC 4.3.1.12
   Ornithine -> Ammonium + L-proline  (cytosol)
   Genes: WP_001970312.1 or AQ16_RS08290

11. L-ProlineNADP+ 5-oxidoreductase (P5CRyr), EC 1.5.1.2
   NADP+ + L-proline <-> 1-Pyrroline-5-carboxylate + 2 H+ + NADPH  (cytosol)
   Genes: (AQ16_RS25175 or WP_001968429.1 or AQ16_RS25805 or AQ16_RS20060 or AQ16_RS11980 or WP_001976453.1 or WP_001975337.1 or WP_033692124.1) or AQ16_RS18995

12. L-Proline,2-oxoglutarate:oxygen oxidoreductase (4-hydroxylating) (PAOOX), EC 1.14.11.2
   2-Oxoglutarate + O2 + L-proline -> trans-4-hydroxy-L-proline + CO2 + Succinate  (cytosol)
   Genes: AQ16_RS19465

13. trans-4-Hydroxy-L-proline 2-epimerase (4HPROI), EC 5.1.1.8
   trans-4-hydroxy-L-proline <-> cis-4-Hydroxy-D-proline  (cytosol)
   Genes: AQ16_RS26635

14. cis-4-Hydroxy-D-proline:oxygen oxidoreductase (deaminating) (4HPROOX), EC 1.4.3.3
   cis-4-Hydroxy-D-proline + O2 -> 1-Pyrroline-4-hydroxy-2-carboxylate + Hydrogen peroxide + H+  (cytosol)
   Genes: AQ16_RS26630

15. 1-Pyrroline-4-hydroxy-2-carboxylate aminohydrolase (decyclizing) (1P4H2CBXLAH), EC 3.5.4.22
   1-Pyrroline-4-hydroxy-2-carboxylate + H2O + H+ <-> 2,5-Dioxopentanoate + Ammonium  (cytosol)
   Genes: AQ16_RS26645 or AQ16_RS20190

16. Proline dehydrogenase (trans-4-Hydroxy-L-proline) (PROD3), EC 1.5.99.8
   trans-4-hydroxy-L-proline + FAD <-> L-1-Pyrroline-3-hydroxy-5-carboxylate + FADH2 + H+  (cytosol)
   Genes: AQ16_RS15330 or AQ16_RS11410

17. L-ProlineNAD+ 5-Oxidoreductase (PRO1x), EC 1.5.1.2, 1.5.99.8
   NAD+ + L-proline -> 1-Pyrroline-5-carboxylate + 2 H+ + NADH  (cytosol)
   Genes: AQ16_RS25175 or WP_001968429.1 or AQ16_RS25805 or AQ16_RS20060 or AQ16_RS11980 or WP_001976453.1 or WP_001975337.1 or WP_033692124.1

18. Proline Dehydrogenase (PROD2), EC 1.5.-.-, 1.5.99.8
   FAD + L-proline -> 1-Pyrroline-5-carboxylate + FADH2 + H+  (cytosol)
   Genes: AQ16_RS11410 or AQ16_RS15330

19. proline racemase (PROLR), EC 5.1.1.4
   L-proline <-> D-proline  (cytosol)
   Genes: (WP_001975697.1 or WP_001970306.1) or AQ16_RS26635

20. ornithine transaminase (ORNTA), EC 2.6.1.13
   2-Oxoglutarate + Ornithine -> L-Glutamate 5-semialdehyde + L-glutamate  (cytosol)
   Genes: WP_000616655.1 or AQ16_RS07175

21. Adenosylmethionine Decarboxylase (ADMDC), EC 4.1.1.50
   S-Adenosyl-L-methionine + H+ -> S-Adenosylmethioninamine + CO2  (cytosol)
   Genes: AQ16_RS14470 or AQ16_RS17620

22. allophanate hydrolase (ALPHNH), EC 3.5.1.54
   Allophanate + H2O + 3 H+ -> 2 CO2 + 2 Ammonium  (cytosol)
   Genes: WP_001968269.1 or (AQ16_RS25380 and AQ16_RS25375)

23. amidase (AMID), EC 3.5.1.4
   4-Guanidinobutanamide + H2O -> 4-Guanidinobutanoate + Ammonium  (cytosol)
   Genes: AQ16_RS20595

24. amidase (AMID2), EC 3.5.1.4
   H2O + 2-Phenylacetamide -> Ammonium + phenylacetate  (cytosol)
   Genes: AQ16_RS20595

25. amidase (AMID4), EC 3.5.1.4
   Acetamide + H2O -> Acetate + Ammonium  (cytosol)
   Genes: AQ16_RS20595

26. amidase (AMID5), EC 3.5.1.4
   Acrylamide + H2O -> acrylate + Ammonium  (cytosol)
   Genes: AQ16_RS20595

27. arginine decarboxylase (ARGDC), EC 4.1.1.19
   L-arginine + H+ -> agmatinium(2+) + CO2  (cytosol)
   Genes: WP_033692457.1 or AQ16_RS20990 or WP_001980832.1

28. Agmantine deiminase (AGMD), EC 3.5.3.12
   agmatinium(2+) + H2O -> N-Carbamoylputrescine + Ammonium  (cytosol)
   Genes: WP_001969412.1 or WP_001969404.1

29. agmatinase (AGMT), EC 3.5.3.11
   agmatinium(2+) + H2O -> Putrescine + Urea  (cytosol)
   Genes: AQ16_RS13690 or WP_001209831.1

30. Spermidine:putrescine 4-aminobutyltransferase (PSCNABT)
   Putrescine + Spermidine <-> trimethylenediaminium + Homospermidine  (cytosol)
   Genes: (WP_000103903.1 or AQ16_RS19360) or WP_000504751.1

31. Putrescine:putrescine 4-aminobutyltransferase (ammonia-forming) (PTRCABT)
   2 Putrescine <-> Homospermidine + Ammonium  (cytosol)
   Genes: WP_000103903.1 or AQ16_RS19360

32. Creatinine iminohydrolase (CRTNIH)
   creatinine + H2O + H+ <-> N-Methylhydantoin + Ammonium  (cytosol)
   Genes: AQ16_RS20180

33. L-Erythro-4-Hydroxyglutamate:2-Oxoglutarate Aminotransferase (EHGLAT), EC 2.6.1.1
   2-Oxoglutarate + erythro-4-hydroxy-L-glutamate(1-) -> 4-hydroxy-2-oxoglutarate(2-) + L-glutamate  (cytosol)
   Genes: AQ16_RS11415 or AQ16_RS22095 or AQ16_RS05105 or WP_000761545.1 or AQ16_RS03040 or AQ16_RS25510

34. gamma-glutamyl-gamma aminobutyric acid dehydrogenase (GGGABADr), EC 1.2.1.-
   gamma-glutamyl-gamma-butyraldehyde + H2O + NADP+ <-> gamma-glutamyl-gamma aminobutyric acid + 2 H+ + NADPH  (cytosol)
   Genes: AQ16_RS21835 or WP_000414855.1 or AQ16_RS01200 or WP_002194892.1

35. gamma-glutamyl-gamma-aminobutyric acid hydrolase (GGGABAH), EC 3.5.1.94
   gamma-glutamyl-gamma aminobutyric acid + H2O -> 4-Aminobutanoate + L-glutamate  (cytosol)
   Genes: WP_033691355.1

36. Gamma-glutamyl-gamma aminobutyric acid dehydrogenase, NAD (GGGABARr), EC 1.2.1.-
   gamma-glutamyl-gamma-butyraldehyde + H2O + NAD+ <-> gamma-glutamyl-gamma aminobutyric acid + 2 H+ + NADH  (cytosol)
   Genes: WP_000414855.1 or AQ16_RS21835 or WP_002194892.1 or AQ16_RS01200

37. Glutathionylspermidine synthetase (GSPMDS), EC 6.3.1.8
   ATP + Reduced glutathione + Spermidine -> ADP + Glutathionylspermidine + H+ + phosphate  (cytosol)
   Genes: WP_001980188.1

38. S-Adenosyl-L-methionine:[myelin-basic-protein]-arginine N-omega methyltransferase (MBPAOMT)
   S-Adenosyl-L-methionine + [Myeline basic protein] L-arginine <-> S-Adenosyl-L-homocysteine + H+ + [Myeline basic protein] N(omega)-methyl-L-arginine  (cytosol)
   Genes: WP_002194518.1

39. methylthioadenosine nucleosidase (MTAN), EC 3.2.2.16
   5-Methylthioadenosine + H2O -> 5-Methylthio-D-ribose + Adenine  (cytosol)
   Genes: (AQ16_RS26465 or AQ16_RS26460 or WP_033691737.1 or AQ16_RS18740 or AQ16_RS00645) and (AQ16_RS00645 or WP_001968924.1 or AQ16_RS18740 or AQ16_RS26460 or AQ16_RS26465)

40. 5-methylthioribose kinase (MTRK), EC 2.7.1.100
   5-Methylthio-D-ribose + ATP -> 5-Methylthio-5-deoxy-D-ribose 1-phosphate + ADP + H+  (cytosol)
   Genes: (AQ16_RS11100 or AQ16_RS20600) or (WP_002194065.1 or WP_001978771.1)

41. 5-Methylthioribose-1-Phosphate Isomerase (MTRI), EC 5.3.1.23
   5-Methylthio-5-deoxy-D-ribose 1-phosphate <-> 5-Methylthio-5-deoxy-D-ribulose 1-phosphate  (cytosol)
   Genes: AQ16_RS11095 or AQ16_RS20605

42. 5-Methylthio-5-Deoxy-D-Ribulose 1-Phosphate Dehydratase (MDRPD), EC 4.2.1.109
   5-Methylthio-5-deoxy-D-ribulose 1-phosphate -> 2,3-diketo-5-methylthio-1-phosphopentane + H2O  (cytosol)
   Genes: AQ16_RS20575

43. Nitric Oxide Synthase (Intermediate Forming) (NOS1), EC 1.14.13.39
   L-arginine + H+ + NADPH + O2 -> H2O + NADP+ + N-(omega)-Hydroxyarginine  (cytosol)
   Genes: AQ16_RS13325 or WP_001977273.1

44. N-(omega)-Hydroxyarginine,NADPH:oxygen oxidoreductase (nitric-oxide-forming) (NWHARGOX), EC 1.14.13.165
   NADPH + 2 N-(omega)-Hydroxyarginine + 2 O2 -> 2 L-citrulline + 2 H2O + H+ + NADP+ + 2 Nitric oxide  (cytosol)
   Genes: AQ16_RS13325 or WP_001977273.1

45. Spermidine acetyltransferase (SPMDAT1), EC 2.3.1.57
   Acetyl-CoA + Spermidine -> N(1)-acetylspermidinium(2+) + CoA + H+  (cytosol)
   Genes: AQ16_RS14960 or WP_001071092.1

46. Spermidine acetyltransferase (N8) (SPMDAT2), EC 2.3.1.57, 2.6.1.29
   Acetyl-CoA + Spermidine -> CoA + H+ + N(8)-acetylspermidinium(2+)  (cytosol)
   Genes: AQ16_RS14960 or WP_001071092.1

Genes: AQ16_RS26645, AQ16_RS20190, AQ16_RS18000, AQ16_RS26635, AQ16_RS26630, WP_001286785.1, AQ16_RS20090, AQ16_RS22475, WP_001969121.1, WP_001978413.1, AQ16_RS23965, AQ16_RS20095, WP_001977359.1, WP_001976442.1, AQ16_RS14470, AQ16_RS17620, WP_001969412.1, WP_001969404.1, AQ16_RS13690, WP_001209831.1, WP_001968269.1, AQ16_RS25380, AQ16_RS25375, AQ16_RS20595, WP_000667676.1, WP_000667661.1, AQ16_RS23975, AQ16_RS09605, WP_033692457.1, AQ16_RS20990, WP_001980832.1, AQ16_RS20180, AQ16_RS11415, AQ16_RS22095, AQ16_RS05105, WP_000761545.1, AQ16_RS03040, AQ16_RS25510, AQ16_RS25815, AQ16_RS21835, WP_000414855.1, AQ16_RS01200, WP_002194892.1, WP_033691355.1, WP_033692125.1, AQ16_RS25810, WP_001980188.1, WP_002194518.1, AQ16_RS20575, AQ16_RS26465, AQ16_RS26460, WP_033691737.1, AQ16_RS18740, AQ16_RS00645, WP_001968924.1, AQ16_RS11095, AQ16_RS20605, AQ16_RS11100, AQ16_RS20600, WP_002194065.1, WP_001978771.1, AQ16_RS13325, WP_001977273.1, WP_001970312.1, AQ16_RS08290, WP_000616655.1, AQ16_RS07175, AQ16_RS20085, AQ16_RS25175, WP_001968429.1, AQ16_RS25805, AQ16_RS20060, AQ16_RS11980, WP_001976453.1, WP_001975337.1, WP_033692124.1, AQ16_RS18995, AQ16_RS19465, AQ16_RS11410, AQ16_RS15330, WP_001975697.1, WP_001970306.1, WP_000103903.1, AQ16_RS19360, WP_000504751.1, AQ16_RS14960, WP_001071092.1